One subsystem of SRR9274925.asm1 (Gibbons-Lab/2021_microbiome_course_data), a genome-scale metabolic model of an organism or community that the file does not name: 7 reactions and 6 genes.
The model file names no subsystems; reactions are grouped by the subsystem or pathway that their identifiers have in BiGG, VMH, KEGG or MetaCyc, so a group may be only a fragment of its pathway.

1. CHOLD3
   Choline + Nicotinamide adenine dinucleotide phosphate -> Betaine aldehyde + H+ + Nicotinamide adenine dinucleotide phosphate - reduced  (cytosol)
   Genes: k141_22_3

2. L-cysteine, EC 4.2.1.22, 4.4.1.1
   Hydrogen sulfide + L-Serine <-> L-Cysteine + H2O  (cytosol)
   Genes: k141_38_28

3. Glycine-cleavage complex, EC 1.4.4.2
   Glycine + H+ + Lipoylprotein S2X -> S Aminomethyldihydrolipoylprotein CH6NS2X + CO2  (cytosol)
   Genes: k141_43_85

4. 2-Oxobutanoate dehydrogenase, cytosolic
   2-Oxobutanoate + Coenzyme A + Nicotinamide adenine dinucleotide -> CO2 + Nicotinamide adenine dinucleotide - reduced + Propanoyl-CoA  (cytosol)
   Genes: k141_24_126

5. SERDA
   L-Serine -> 2-aminoprop-2-enoate + H2O + H+  (cytosol)
   Genes: k141_30_29

6. APDH
   2-aminoprop-2-enoate + H2O + H+ -> Ammonium + Pyruvate  (cytosol)

7. L-serine ammonia-lyase, EC 4.3.1.15, 4.3.1.17, 4.3.1.19
   L-Serine -> H+ + Ammonia + Pyruvate  (cytosol)
   Genes: k141_29_6

Genes: k141_22_3, k141_38_28, k141_43_85, k141_24_126, k141_30_29, k141_29_6

Subsystem: Glycine, serine and threonine metabolism